De Novo Triacylglycerol Biosynthesis TG(16:0/18:0/22:5(4Z,7Z,10Z,13Z,16Z)) (SMP0065192, PW066202)

Organism: Mus musculus
Category: Metabolite Pathway / Metabolic
Propagated by homology from SMP0017685

Description:
A triglyceride (TG, triacylglycerol, TAG, or triacylglyceride) is an ester derived from glycerol and three fatty acids. Triglycerides are the main constituents of body fat in humans and other animals, as well as vegetable fat. They are also present in the blood to enable the bidirectional transference of adipose fat and blood glucose from the liver, and are a major component of human skin oils (Wikipedia). De novo biosynthesis of triglycerides is also known as the phosphatidic acid pathway, and it is mainly associated with the liver and adipose tissue. All membrane-localized enzymes are coloured dark green in the image. First, dihydroxyacetone phosphate (or glycerone phosphate) from glycolysis is used by the cytosolic enzyme glycerol-3-phosphate dehydrogenase [NAD(+)] to synthesize sn-glycerol 3-phosphate. Second, the mitochondrial outer membrane enzyme glycerol-3-phosphate acyltransferase esterifies an acyl-group to the sn-1 position of sn-glycerol 3-phosphate to form 1-acyl-sn-glycerol 3-phosphate (lysophosphatidic acid or LPA). The next three steps are localized to the endoplasmic reticulum membrane. The enzyme 1-acyl-sn-glycerol-3-phosphate acyltransferase converts LPA into phosphatidic acid (1,2-diacyl-sn-glycerol 3-phosphate) by esterifying an acyl-group to the sn-2 position of the glycerol backbone. Next, magnesium-dependent phosphatidate phosphatase catalyzes the conversion of phosphatidic acid into diacylglycerol. Last, the enzyme diacylglycerol O-acyltransferase synthesizes triacylglycerol from diacylglycerol and a fatty acyl-CoA.

Reactions and transport:
1. NADH + Dihydroxyacetone phosphate + Hydrogen Ion => NAD + Glycerol 3-phosphate; enzyme: Glycerol-3-phosphate dehydrogenase [NAD(+)], cytoplasmic (Gpd1)
2. Palmityl-CoA + Glycerol 3-phosphate => Coenzyme A + LPA(16:0/0:0); enzyme: Glycerol-3-phosphate acyltransferase 1, mitochondrial (Gpam)
3. Transport: LPA(16:0/0:0) [Mitochondrial Outer Membrane] => LPA(16:0/0:0) [Endoplasmic Reticulum Membrane]
4. Stearoyl-CoA + LPA(16:0/0:0) => Coenzyme A + PA(16:0/18:0); enzyme: 1-acyl-sn-glycerol-3-phosphate acyltransferase beta (Agpat2)
5. Water + PA(16:0/18:0) => DG(16:0/18:0/0:0) + Phosphate; enzyme: Phosphatidate phosphatase LPIN1 (Lpin1)
6. Osbondoyl-CoA + DG(16:0/18:0/0:0) => Coenzyme A + TG(16:0/18:0/22:5(4Z,7Z,10Z,13Z,16Z)); enzyme: Diacylglycerol O-acyltransferase 1 (Dgat1)

Linked pathways:
Glycolysis via Dihydroxyacetone phosphate

Proteins:
Diacylglycerol O-acyltransferase 1 (Dgat1, Q9Z2A7); Glycerol-3-phosphate acyltransferase 1, mitochondrial (Gpam, Q61586); Phosphatidate phosphatase LPIN1 (Lpin1, Q91ZP3); 1-acyl-sn-glycerol-3-phosphate acyltransferase beta (Agpat2, Q8K3K7); Glycerol-3-phosphate dehydrogenase [NAD(+)], cytoplasmic (Gpd1, P13707)

Metabolites:
Coenzyme A; DG(16:0/18:0/0:0); Dihydroxyacetone phosphate; Glycerol 3-phosphate; Hydrogen Ion; LPA(16:0/0:0); NAD; NADH; Osbondoyl-CoA; PA(16:0/18:0); Palmityl-CoA; Phosphate; Stearoyl-CoA; TG(16:0/18:0/22:5(4Z,7Z,10Z,13Z,16Z)); Water

References:
PMID 8944226, PMID 3027100, PMID 3755721, PMID 3015943, PMID 11792863, PMID 11138012, PMID 16141072